SLIME pseudo reaction in Arabidopsis thaliana (part 1 of 2)
Subsystem of Model Exported from COBRA Toolbox (emilpaulitz/PCM), a genome-scale metabolic model of Arabidopsis thaliana. It holds 210 reactions.

1. SLIME reaction
   [FA0101] FA 16:0 [outerChloroplastEnvelopeMembrane] => FA 16:0 chain [chloroplast] + fatty acid backbone [chloroplast]

2. SLIME reaction [lipid pseudoreaction - chain]
   FA 16:0 chain + FA 16:1(7Z) chain + FA 16:2(7Z,10Z) chain + FA 16:3(7Z,10Z,13Z) chain + FA 18:0 chain + FA 18:1(9Z) chain + FA 18:2(9Z,12Z) chain + FA 18:3(9Z,12Z,15Z) chain + Chlorophyll-a chain + Chlorophyll-b chain + Phytyl chain => Lipid chain  (chloroplast)

3. SLIME reaction [merge]
   Lipid backbone + Lipid chain => Lipid  (chloroplast)

4. SLIME reaction [lipid pseudoreaction - backbone]
   CDP-DG C34 backbone + Chlorophyll backbone + DG backbone + DGDG backbone + fatty acid backbone + LPA backbone + MGDG backbone + MGMG backbone + PA backbone + PC backbone + PG backbone + PGP backbone + SQDG backbone + TG backbone => Lipid backbone  (chloroplast)

5. SLIME reaction
   [FA0101] FA 18:0 [outerChloroplastEnvelopeMembrane] => FA 18:0 chain [chloroplast] + fatty acid backbone [chloroplast]

6. SLIME reaction
   [FA0101] FA 18:1(9Z) [outerChloroplastEnvelopeMembrane] => FA 18:1(9Z) chain [chloroplast] + fatty acid backbone [chloroplast]

7. SLIME reaction
   [GL0201] DG(16:0/16:0) [chloroplastMembrane] => 2 FA 16:0 chain [chloroplast] + DG backbone [chloroplast]

8. SLIME reaction
   DG backbone + DG backbone + DG backbone => DG backbone  (chloroplast)

9. SLIME reaction
   [GL0201] DG(18:1(9Z)/16:0), prokaryotic [chloroplastMembrane] => FA 16:0 chain [chloroplast] + FA 18:1(9Z) chain [chloroplast] + DG backbone [chloroplast]

10. SLIME reaction
   [GP1005] LPA(16:0/0:0) [chloroplastMembrane] => FA 16:0 chain [chloroplast] + LPA backbone [chloroplast]

11. SLIME reaction
   [GP1005] LPA(18:1(9Z)/0:0), prokaryotic [chloroplastMembrane] => FA 18:1(9Z) chain [chloroplast] + LPA backbone [chloroplast]

12. SLIME reaction
   [GP1001] PA(16:0/16:0) [chloroplastMembrane] => 2 FA 16:0 chain [chloroplast] + PA backbone [chloroplast]

13. SLIME reaction
   PA backbone + PA backbone + PA backbone => PA backbone  (chloroplast)

14. SLIME reaction
   [GP1001] PA(18:1(9Z)/16:0), prokaryotic [chloroplastMembrane] => FA 16:0 chain [chloroplast] + FA 18:1(9Z) chain [chloroplast] + PA backbone [chloroplast]

15. SLIME reaction
   [GP0101] PC(16:0/18:2(9Z,12Z)) [outerChloroplastEnvelopeMembrane] => FA 16:0 chain [chloroplast] + FA 18:2(9Z,12Z) chain [chloroplast] + PC backbone [chloroplast]

16. SLIME reaction
   PC backbone + PC backbone => PC backbone  (chloroplast)

17. SLIME reaction
   [GP0101] PC(18:1(9Z)_18:2(9Z,12Z)) [outerChloroplastEnvelopeMembrane] => FA 18:1(9Z) chain [chloroplast] + FA 18:2(9Z,12Z) chain [chloroplast] + PC backbone [chloroplast]

18. SLIME reaction
   [GP0101] PC(18:2(9Z,12Z)/18:2(9Z,12Z)) [outerChloroplastEnvelopeMembrane] => 2 FA 18:2(9Z,12Z) chain [chloroplast] + PC backbone [chloroplast]

19. SLIME reaction
   [GP1001] PA(16:0/18:2(9Z,12Z)), eukaryotic [chloroplastMembrane] => FA 16:0 chain [chloroplast] + FA 18:2(9Z,12Z) chain [chloroplast] + PA backbone [chloroplast]

20. SLIME reaction
   [GP1001] PA(18:1(9Z)_18:2(9Z,12Z)) [chloroplastMembrane] => FA 18:1(9Z) chain [chloroplast] + FA 18:2(9Z,12Z) chain [chloroplast] + PA backbone [chloroplast]

21. SLIME reaction
   [GP1001] PA(18:2(9Z,12Z)/18:2(9Z,12Z)) [chloroplastMembrane] => 2 FA 18:2(9Z,12Z) chain [chloroplast] + PA backbone [chloroplast]

22. SLIME reaction
   [GL0201] DG(16:0/18:2(9Z,12Z)), eukaryotic [chloroplastMembrane] => FA 16:0 chain [chloroplast] + FA 18:2(9Z,12Z) chain [chloroplast] + DG backbone [chloroplast]

23. SLIME reaction
   [GL0201] DG(18:1(9Z)_18:2(9Z,12Z)) [chloroplastMembrane] => FA 18:1(9Z) chain [chloroplast] + FA 18:2(9Z,12Z) chain [chloroplast] + DG backbone [chloroplast]

24. SLIME reaction
   [GL0201] DG(18:2(9Z,12Z)/18:2(9Z,12Z)) [chloroplastMembrane] => 2 FA 18:2(9Z,12Z) chain [chloroplast] + DG backbone [chloroplast]

25. SLIME reaction
   [GL0501] MGDG(16:0/16:0) [chloroplastMembrane] => 2 FA 16:0 chain [chloroplast] + MGDG C32 backbone [chloroplast]

26. SLIME reaction
   MGDG C32 backbone + MGDG C34 backbone + MGDG C36 backbone => MGDG backbone  (chloroplast)

27. SLIME reaction
   [GL0501] MGDG(16:0/16:1(7Z)) [chloroplastMembrane] => FA 16:0 chain [chloroplast] + FA 16:1(7Z) chain [chloroplast] + MGDG C32 backbone [chloroplast]

28. SLIME reaction
   [GL0501] MGDG(16:1(7Z)/16:1(7Z)) [chloroplastMembrane] => 2 FA 16:1(7Z) chain [chloroplast] + MGDG C32 backbone [chloroplast]

29. SLIME reaction
   [GL0501] MGDG(16:0/16:2(7Z,10Z)) [chloroplastMembrane] => FA 16:0 chain [chloroplast] + FA 16:2(7Z,10Z) chain [chloroplast] + MGDG C32 backbone [chloroplast]

30. SLIME reaction
   [GL0501] MGDG(16:1(7Z)/16:2(7Z,10Z)) [chloroplastMembrane] => FA 16:1(7Z) chain [chloroplast] + FA 16:2(7Z,10Z) chain [chloroplast] + MGDG C32 backbone [chloroplast]

31. SLIME reaction
   [GL0501] MGDG(16:0/16:3(7Z,10Z,13Z)) [chloroplastMembrane] => FA 16:0 chain [chloroplast] + FA 16:3(7Z,10Z,13Z) chain [chloroplast] + MGDG C32 backbone [chloroplast]

32. SLIME reaction
   [GL0501] MGDG(16:2(7Z,10Z)/16:2(7Z,10Z)) [chloroplastMembrane] => 2 FA 16:2(7Z,10Z) chain [chloroplast] + MGDG C32 backbone [chloroplast]

33. SLIME reaction
   [GL0501] MGDG(16:2(7Z,10Z)/16:3(7Z,10Z,13Z)) [chloroplastMembrane] => FA 16:2(7Z,10Z) chain [chloroplast] + FA 16:3(7Z,10Z,13Z) chain [chloroplast] + MGDG C32 backbone [chloroplast]

34. SLIME reaction
   [GL0501] MGDG(18:1(9Z)/16:0), prokaryotic [chloroplastMembrane] => FA 16:0 chain [chloroplast] + FA 18:1(9Z) chain [chloroplast] + MGDG C34 backbone [chloroplast]

35. SLIME reaction
   [GL0501] MGDG(18:1(9Z)/16:1(7Z)), prokaryotic [chloroplastMembrane] => FA 16:1(7Z) chain [chloroplast] + FA 18:1(9Z) chain [chloroplast] + MGDG C34 backbone [chloroplast]

36. SLIME reaction
   [GL0501] MGDG(18:0/16:2(7Z,10Z)), prokaryotic [chloroplastMembrane] => FA 16:2(7Z,10Z) chain [chloroplast] + FA 18:0 chain [chloroplast] + MGDG C34 backbone [chloroplast]

37. SLIME reaction
   [GL0501] MGDG(18:2(9Z,12Z)/16:1(7Z)), prokaryotic [chloroplastMembrane] => FA 16:1(7Z) chain [chloroplast] + FA 18:2(9Z,12Z) chain [chloroplast] + MGDG C34 backbone [chloroplast]

38. SLIME reaction
   [GL0501] MGDG(18:1(9Z)/16:2(7Z,10Z)), prokaryotic [chloroplastMembrane] => FA 16:2(7Z,10Z) chain [chloroplast] + FA 18:1(9Z) chain [chloroplast] + MGDG C34 backbone [chloroplast]

39. SLIME reaction
   [GL0501] MGDG(18:0/16:3(7Z,10Z,13Z)), prokaryotic [chloroplastMembrane] => FA 16:3(7Z,10Z,13Z) chain [chloroplast] + FA 18:0 chain [chloroplast] + MGDG C34 backbone [chloroplast]

40. SLIME reaction
   [GL0501] MGDG(18:2(9Z,12Z)/16:2(7Z,10Z)), prokaryotic [chloroplastMembrane] => FA 16:2(7Z,10Z) chain [chloroplast] + FA 18:2(9Z,12Z) chain [chloroplast] + MGDG C34 backbone [chloroplast]

41. SLIME reaction
   [GL0501] MGDG(18:1(9Z)/16:3(7Z,10Z,13Z)), prokaryotic [chloroplastMembrane] => FA 16:3(7Z,10Z,13Z) chain [chloroplast] + FA 18:1(9Z) chain [chloroplast] + MGDG C34 backbone [chloroplast]

42. SLIME reaction
   [GL0501] MGDG(18:2(9Z,12Z)/16:3(7Z,10Z,13Z)), prokaryotic [chloroplastMembrane] => FA 16:3(7Z,10Z,13Z) chain [chloroplast] + FA 18:2(9Z,12Z) chain [chloroplast] + MGDG C34 backbone [chloroplast]

43. SLIME reaction
   [GL0501] MGDG(18:3(9Z,12Z,15Z)/16:2(7Z,10Z)), prokaryotic [chloroplastMembrane] => FA 16:2(7Z,10Z) chain [chloroplast] + FA 18:3(9Z,12Z,15Z) chain [chloroplast] + MGDG C34 backbone [chloroplast]

44. SLIME reaction
   [GL0501] MGDG(18:3(9Z,12Z,15Z)/16:3(7Z,10Z,13Z)), prokaryotic [chloroplastMembrane] => FA 16:3(7Z,10Z,13Z) chain [chloroplast] + FA 18:3(9Z,12Z,15Z) chain [chloroplast] + MGDG C34 backbone [chloroplast]

45. SLIME reaction
   [GL0501] MGDG(18:0/18:2(9Z,12Z)) [chloroplastMembrane] => FA 18:0 chain [chloroplast] + FA 18:2(9Z,12Z) chain [chloroplast] + MGDG C36 backbone [chloroplast]

46. SLIME reaction
   [GL0501] MGDG(18:0/18:3(9Z,12Z,15Z)) [chloroplastMembrane] => FA 18:0 chain [chloroplast] + FA 18:3(9Z,12Z,15Z) chain [chloroplast] + MGDG C36 backbone [chloroplast]

47. SLIME reaction
   [GL0501] MGDG(18:1(9Z)/18:2(9Z,12Z)) [chloroplastMembrane] => FA 18:1(9Z) chain [chloroplast] + FA 18:2(9Z,12Z) chain [chloroplast] + MGDG C36 backbone [chloroplast]

48. SLIME reaction
   [GL0501] MGDG(18:1(9Z)/18:3(9Z,12Z,15Z)) [chloroplastMembrane] => FA 18:1(9Z) chain [chloroplast] + FA 18:3(9Z,12Z,15Z) chain [chloroplast] + MGDG C36 backbone [chloroplast]

49. SLIME reaction
   [GL0501] MGDG(18:2(9Z,12Z)/18:2(9Z,12Z)) [chloroplastMembrane] => 2 FA 18:2(9Z,12Z) chain [chloroplast] + MGDG C36 backbone [chloroplast]

50. SLIME reaction
   [GL0501] MGDG(18:2(9Z,12Z)_18:3(9Z,12Z,15Z)) [chloroplastMembrane] => FA 18:2(9Z,12Z) chain [chloroplast] + FA 18:3(9Z,12Z,15Z) chain [chloroplast] + MGDG C36 backbone [chloroplast]

51. SLIME reaction
   [GL0501] MGDG(18:3(9Z,12Z,15Z)/18:3(9Z,12Z,15Z)) [chloroplastMembrane] => 2 FA 18:3(9Z,12Z,15Z) chain [chloroplast] + MGDG C36 backbone [chloroplast]

52. SLIME reaction
   [GL0501] MGDG(16:0/18:2(9Z,12Z)), eukaryotic [chloroplastMembrane] => FA 16:0 chain [chloroplast] + FA 18:2(9Z,12Z) chain [chloroplast] + MGDG C34 backbone [chloroplast]

53. SLIME reaction
   [GL0501] MGDG(16:0/18:3(9Z,12Z,15Z)), eukaryotic [chloroplastMembrane] => FA 16:0 chain [chloroplast] + FA 18:3(9Z,12Z,15Z) chain [chloroplast] + MGDG C34 backbone [chloroplast]

54. SLIME reaction
   [GL0501] DGDG(16:0/16:0) [chloroplastMembrane] => 2 FA 16:0 chain [chloroplast] + DGDG C32 backbone [chloroplast]

55. SLIME reaction
   DGDG C32 backbone + DGDG C34 backbone + DGDG C36 backbone => DGDG backbone  (chloroplast)

56. SLIME reaction
   [GL0501] DGDG(16:0_16:1(7Z)) [chloroplastMembrane] => FA 16:0 chain [chloroplast] + FA 16:1(7Z) chain [chloroplast] + DGDG C32 backbone [chloroplast]

57. SLIME reaction
   [GL0501] DGDG(16:1(7Z)/16:1(7Z)) [chloroplastMembrane] => 2 FA 16:1(7Z) chain [chloroplast] + DGDG C32 backbone [chloroplast]

58. SLIME reaction
   [GL0501] DGDG(16:1(7Z)_16:2(7Z,10Z)) [chloroplastMembrane] => FA 16:1(7Z) chain [chloroplast] + FA 16:2(7Z,10Z) chain [chloroplast] + DGDG C32 backbone [chloroplast]

59. SLIME reaction
   [GL0501] DGDG(16:2(7Z,10Z)/16:2(7Z,10Z)) [chloroplastMembrane] => 2 FA 16:2(7Z,10Z) chain [chloroplast] + DGDG C32 backbone [chloroplast]

60. SLIME reaction
   [GL0501] DGDG(16:2(7Z,10Z)/16:3(7Z,10Z,13Z)) [chloroplastMembrane] => FA 16:2(7Z,10Z) chain [chloroplast] + FA 16:3(7Z,10Z,13Z) chain [chloroplast] + DGDG C32 backbone [chloroplast]

61. SLIME reaction
   [GL0501] DGDG(18:1(9Z)_18:2(9Z,12Z)) [chloroplastMembrane] => FA 18:1(9Z) chain [chloroplast] + FA 18:2(9Z,12Z) chain [chloroplast] + DGDG C36 backbone [chloroplast]

62. SLIME reaction
   [GL0501] DGDG(18:2(9Z,12Z)/18:2(9Z,12Z)) [chloroplastMembrane] => 2 FA 18:2(9Z,12Z) chain [chloroplast] + DGDG C36 backbone [chloroplast]

63. SLIME reaction
   [GL0501] DGDG(18:2(9Z,12Z)_18:3(9Z,12Z,15Z)) [chloroplastMembrane] => FA 18:2(9Z,12Z) chain [chloroplast] + FA 18:3(9Z,12Z,15Z) chain [chloroplast] + DGDG C36 backbone [chloroplast]

64. SLIME reaction
   [GL0501] DGDG(18:3(9Z,12Z,15Z)/18:3(9Z,12Z,15Z)) [chloroplastMembrane] => 2 FA 18:3(9Z,12Z,15Z) chain [chloroplast] + DGDG C36 backbone [chloroplast]

65. SLIME reaction
   [GL0501] DGDG(16:0/18:2(9Z,12Z)), eukaryotic [chloroplastMembrane] => FA 16:0 chain [chloroplast] + FA 18:2(9Z,12Z) chain [chloroplast] + DGDG C34 backbone [chloroplast]

66. SLIME reaction
   [GL0501] DGDG(16:0/18:3(9Z,12Z,15Z)), eukaryotic [chloroplastMembrane] => FA 16:0 chain [chloroplast] + FA 18:3(9Z,12Z,15Z) chain [chloroplast] + DGDG C34 backbone [chloroplast]

67. SLIME reaction
   [GL0501] DGDG(18:1(9Z)/16:0), prokaryotic [chloroplastMembrane] => FA 16:0 chain [chloroplast] + FA 18:1(9Z) chain [chloroplast] + DGDG C34 backbone [chloroplast]

68. SLIME reaction
   [GL0501] DGDG(18:1(9Z)/16:1(7Z)), prokaryotic [chloroplastMembrane] => FA 16:1(7Z) chain [chloroplast] + FA 18:1(9Z) chain [chloroplast] + DGDG C34 backbone [chloroplast]

69. SLIME reaction
   [GL0501] DGDG(18:2(9Z,12Z)/16:0), prokaryotic [chloroplastMembrane] => FA 16:0 chain [chloroplast] + FA 18:2(9Z,12Z) chain [chloroplast] + DGDG C34 backbone [chloroplast]

70. SLIME reaction
   [GL0501] DGDG(18:2(9Z,12Z)/16:1(7Z)), prokaryotic [chloroplastMembrane] => FA 16:1(7Z) chain [chloroplast] + FA 18:2(9Z,12Z) chain [chloroplast] + DGDG C34 backbone [chloroplast]

71. SLIME reaction
   [GL0501] DGDG(18:1(9Z)/16:2(7Z,10Z)), prokaryotic [chloroplastMembrane] => FA 16:2(7Z,10Z) chain [chloroplast] + FA 18:1(9Z) chain [chloroplast] + DGDG C34 backbone [chloroplast]

72. SLIME reaction
   [GL0501] DGDG(18:3(9Z,12Z,15Z)/16:0), prokaryotic [chloroplastMembrane] => FA 16:0 chain [chloroplast] + FA 18:3(9Z,12Z,15Z) chain [chloroplast] + DGDG C34 backbone [chloroplast]

73. SLIME reaction
   [GL0501] DGDG(18:2(9Z,12Z)/16:2(7Z,10Z)), prokaryotic [chloroplastMembrane] => FA 16:2(7Z,10Z) chain [chloroplast] + FA 18:2(9Z,12Z) chain [chloroplast] + DGDG C34 backbone [chloroplast]

74. SLIME reaction
   [GL0501] DGDG(18:2(9Z,12Z)/16:3(7Z,10Z,13Z)), prokaryotic [chloroplastMembrane] => FA 16:3(7Z,10Z,13Z) chain [chloroplast] + FA 18:2(9Z,12Z) chain [chloroplast] + DGDG C34 backbone [chloroplast]

75. SLIME reaction
   [GL0501] DGDG(18:3(9Z,12Z,15Z)/16:2(7Z,10Z)), prokaryotic [chloroplastMembrane] => FA 16:2(7Z,10Z) chain [chloroplast] + FA 18:3(9Z,12Z,15Z) chain [chloroplast] + DGDG C34 backbone [chloroplast]

76. SLIME reaction
   [GL0501] DGDG(18:3(9Z,12Z,15Z)/16:3(7Z,10Z,13Z)), prokaryotic [chloroplastMembrane] => FA 16:3(7Z,10Z,13Z) chain [chloroplast] + FA 18:3(9Z,12Z,15Z) chain [chloroplast] + DGDG C34 backbone [chloroplast]

77. SLIME reaction
   [GP0401] PG(18:1(9Z)/16:0), prokaryotic [chloroplastMembrane] => FA 16:0 chain [chloroplast] + FA 18:1(9Z) chain [chloroplast] + PG backbone [chloroplast]

78. SLIME reaction
   [GP0401] PG(18:1(9Z)/16:1(3E)), prokaryotic [chloroplastMembrane] => FA 16:1(7Z) chain [chloroplast] + FA 18:1(9Z) chain [chloroplast] + PG backbone [chloroplast]

79. SLIME reaction
   [GP0401] PG(18:2(9Z,12Z)/16:1(3E)), prokaryotic [chloroplastMembrane] => FA 16:1(7Z) chain [chloroplast] + FA 18:2(9Z,12Z) chain [chloroplast] + PG backbone [chloroplast]

80. SLIME reaction
   [GP0401] PG(18:3(9Z,12Z,15Z)/16:1(3E)), prokaryotic [chloroplastMembrane] => FA 16:1(7Z) chain [chloroplast] + FA 18:3(9Z,12Z,15Z) chain [chloroplast] + PG backbone [chloroplast]

81. SLIME reaction
   [GP0501] PGP(18:1(9Z)/16:0), prokaryotic [chloroplastMembrane] => FA 16:0 chain [chloroplast] + FA 18:1(9Z) chain [chloroplast] + PGP backbone [chloroplast]

82. SLIME reaction
   [GP1301] CDP-DG(18:1(9Z)/16:0), prokaryotic [chloroplastMembrane] => FA 16:0 chain [chloroplast] + FA 18:1(9Z) chain [chloroplast] + CDP-DG C34 backbone [chloroplast]

83. SLIME reaction
   [GL0501] SQDG(16:0/18:2(9Z,12Z)), eukaryotic [chloroplastMembrane] => FA 16:0 chain [chloroplast] + FA 18:2(9Z,12Z) chain [chloroplast] + SQDG backbone [chloroplast]

84. SLIME reaction
   [GL0501] SQDG(16:0/18:3(9Z,12Z,15Z)), eukaryotic [chloroplastMembrane] => FA 16:0 chain [chloroplast] + FA 18:3(9Z,12Z,15Z) chain [chloroplast] + SQDG backbone [chloroplast]

85. SLIME reaction
   [GL0501] SQDG(18:1(9Z)/16:0), prokaryotic [chloroplastMembrane] => FA 16:0 chain [chloroplast] + FA 18:1(9Z) chain [chloroplast] + SQDG backbone [chloroplast]

86. SLIME reaction
   [GL0501] SQDG(18:2(9Z,12Z)/16:0), prokaryotic [chloroplastMembrane] => FA 16:0 chain [chloroplast] + FA 18:2(9Z,12Z) chain [chloroplast] + SQDG backbone [chloroplast]

87. SLIME reaction
   [GL0501] SQDG(18:3(9Z,12Z,15Z)/16:0), prokaryotic [chloroplastMembrane] => FA 16:0 chain [chloroplast] + FA 18:3(9Z,12Z,15Z) chain [chloroplast] + SQDG backbone [chloroplast]

88. SLIME reaction
   [GL0401] MGMG(0:0/16:2(7Z,10Z)) => FA 16:2(7Z,10Z) chain + MGMG backbone  (chloroplast)

89. SLIME reaction
   [GL0401] MGMG(0:0/16:3(7Z,10Z,13Z)) => FA 16:3(7Z,10Z,13Z) chain + MGMG backbone  (chloroplast)

90. SLIME reaction
   [GL0401] MGMG(0:0/18:2(9Z,12Z)) => FA 18:2(9Z,12Z) chain + MGMG backbone  (chloroplast)

91. SLIME reaction
   [GL0401] MGMG(0:0/18:3(9Z,12Z,15Z)) => FA 18:3(9Z,12Z,15Z) chain + MGMG backbone  (chloroplast)

92. SLIME reaction
   [GL0201] DG(16:1(7Z)_16:0) [chloroplastMembrane] => FA 16:0 chain [chloroplast] + FA 16:1(7Z) chain [chloroplast] + DG backbone [chloroplast]

93. SLIME reaction
   [GL0201] DG(16:1(7Z)/16:1(7Z)) [chloroplastMembrane] => 2 FA 16:1(7Z) chain [chloroplast] + DG backbone [chloroplast]

94. SLIME reaction
   [GL0201] DG(16:1(7Z)_16:2(7Z,10Z)) [chloroplastMembrane] => FA 16:1(7Z) chain [chloroplast] + FA 16:2(7Z,10Z) chain [chloroplast] + DG backbone [chloroplast]

95. SLIME reaction
   [GL0201] DG(16:2(7Z,10Z)/16:2(7Z,10Z)) [chloroplastMembrane] => 2 FA 16:2(7Z,10Z) chain [chloroplast] + DG backbone [chloroplast]

96. SLIME reaction
   [GL0201] DG(16:2(7Z,10Z)/16:3(7Z,10Z,13Z)) [chloroplastMembrane] => FA 16:2(7Z,10Z) chain [chloroplast] + FA 16:3(7Z,10Z,13Z) chain [chloroplast] + DG backbone [chloroplast]

97. SLIME reaction
   [GL0201] DG(18:2(9Z,12Z)_18:3(9Z,12Z,15Z)) [chloroplastMembrane] => FA 18:2(9Z,12Z) chain [chloroplast] + FA 18:3(9Z,12Z,15Z) chain [chloroplast] + DG backbone [chloroplast]

98. SLIME reaction
   [GL0201] DG(18:3(9Z,12Z,15Z)/18:3(9Z,12Z,15Z)) [chloroplastMembrane] => 2 FA 18:3(9Z,12Z,15Z) chain [chloroplast] + DG backbone [chloroplast]

99. SLIME reaction
   [GL0201] DG(16:0/18:3(9Z,12Z,15Z)), eukaryotic [chloroplastMembrane] => FA 16:0 chain [chloroplast] + FA 18:3(9Z,12Z,15Z) chain [chloroplast] + DG backbone [chloroplast]

100. SLIME reaction
   [GL0201] DG(18:1(9Z)/16:1(7Z)), prokaryotic [chloroplastMembrane] => FA 16:1(7Z) chain [chloroplast] + FA 18:1(9Z) chain [chloroplast] + DG backbone [chloroplast]

101. SLIME reaction
   [GL0201] DG(18:1(9Z)/16:2(7Z,10Z)), prokaryotic [chloroplastMembrane] => FA 16:2(7Z,10Z) chain [chloroplast] + FA 18:1(9Z) chain [chloroplast] + DG backbone [chloroplast]

102. SLIME reaction
   [GL0201] DG(18:2(9Z,12Z)/16:1(7Z)), prokaryotic [chloroplastMembrane] => FA 16:1(7Z) chain [chloroplast] + FA 18:2(9Z,12Z) chain [chloroplast] + DG backbone [chloroplast]

103. SLIME reaction
   [GL0201] DG(18:2(9Z,12Z)/16:2(7Z,10Z)), prokaryotic [chloroplastMembrane] => FA 16:2(7Z,10Z) chain [chloroplast] + FA 18:2(9Z,12Z) chain [chloroplast] + DG backbone [chloroplast]

104. SLIME reaction
   [GL0201] DG(18:2(9Z,12Z)/16:3(7Z,10Z,13Z)), prokaryotic [chloroplastMembrane] => FA 16:3(7Z,10Z,13Z) chain [chloroplast] + FA 18:2(9Z,12Z) chain [chloroplast] + DG backbone [chloroplast]

105. SLIME reaction
   [GL0201] DG(18:3(9Z,12Z,15Z)/16:2(7Z,10Z)), prokaryotic [chloroplastMembrane] => FA 16:2(7Z,10Z) chain [chloroplast] + FA 18:3(9Z,12Z,15Z) chain [chloroplast] + DG backbone [chloroplast]

106. SLIME reaction
   [GL0201] DG(18:3(9Z,12Z,15Z)/16:3(7Z,10Z,13Z)), prokaryotic [chloroplastMembrane] => FA 16:3(7Z,10Z,13Z) chain [chloroplast] + FA 18:3(9Z,12Z,15Z) chain [chloroplast] + DG backbone [chloroplast]

107. SLIME reaction
   [GL0301] TG(16:0/16:0/16:0) [plastoglobuli] => 3 FA 16:0 chain [chloroplast] + TG backbone [chloroplast]

108. SLIME reaction
   TG backbone + TG backbone + TG backbone + TG backbone => TG backbone  (chloroplast)

109. SLIME reaction
   [GL0301] TG(16:0_16:0_16:1(7Z)) [plastoglobuli] => 2 FA 16:0 chain [chloroplast] + FA 16:1(7Z) chain [chloroplast] + TG backbone [chloroplast]

110. SLIME reaction
   [GL0301] TG(16:0_16:1(7Z)_16:1(7Z)) [plastoglobuli] => FA 16:0 chain [chloroplast] + 2 FA 16:1(7Z) chain [chloroplast] + TG backbone [chloroplast]

111. SLIME reaction
   [GL0301] TG(16:0/16:0/16:2(7Z,10Z)) [plastoglobuli] => 2 FA 16:0 chain [chloroplast] + FA 16:2(7Z,10Z) chain [chloroplast] + TG backbone [chloroplast]

112. SLIME reaction
   [GL0301] TG(16:0_16:1(7Z)_16:2(7Z,10Z)) [plastoglobuli] => FA 16:0 chain [chloroplast] + FA 16:1(7Z) chain [chloroplast] + FA 16:2(7Z,10Z) chain [chloroplast] + TG backbone [chloroplast]